iCTH669 (jonathanrsr/ChE-411-Project): Peptidoglycan Metabolism
Organism: an organism or community that the file does not name
4 reactions and 6 genes.
The model file names no subsystems; reactions are grouped by the subsystem or pathway that their identifiers have in BiGG, VMH, KEGG or MetaCyc, so a group may be only a fragment of its pathway.

1. UDP-N-acetylglucosamine-N-acetylmuramyl-(pentapeptide)pyrophosphoryl-undecaprenol N-acetylglucosamine transferase (UAGPT2), EC 2.4.1.227
   MurAcoyl L Ala D gamma Glu L Lys D Ala D Ala diphospho undecaprenol c + UDP N acetylglucosamine c → Undecaprenyl diphospho N acetylmuramoyl N acetylglucosamine L alanyl gamma D glutamyl L lysyl D alanyl D alanine c + UDP_c + H plus c  (cytosol)
   Genes: GenBank_UDP__N__acetylglucosamine____N__acetylmuramyl__pentapeptide_pyrophosphoryl__undecaprenol_N__acetylglucosamine_transferase_Clo1313_1244
   Rhea 23192, 23193, 23194, 23195; KEGG R05662, R06173; MetaNetX MNXR55984

2. Glutamine synthetase (uaaGgla) (GLNSP2), EC 6.3.5.-, 6.3.1.2
   ATP_c + NH3_c + Undecaprenyl diphospho N acetylmuramoyl N acetylglucosamine L alanyl gamma D glutamyl L lysyl D alanyl D alanine c → ADP_c + H plus c + Phosphate_c + Undecaprenyl diphospho N acetylmuramoyl N acetylglucosamine L alanyl D isoglutaminyl L lysyl D alanyl D alanine c  (cytosol)
   Genes: GenBank_glutamine_synthetase_catalytic_region_Clo1313_1357 or GenBank_glutamine_synthetase,_type_I_Clo1313_2031 or GenBank_glutamine_synthetase_catalytic_region_Clo1313_2038 or GenBank_glutamine_synthetase_catalytic_region_Clo1313_2303
   KEGG R05030

3. UDP-N-acetylmuramoyl-L-alanyl-D-glutamyl-L-lysine synthetase (gamma-glutamate) (UAAGLS2), EC 6.3.2.7
   ATP_c + L Lysine c + UDP N acetylmuramoyl L alanyl D glutamate c → ADP_c + H plus c + Phosphate_c + UDP N acetylmuramoyl L alanyl gamma D glutamyl L lysine c  (cytosol)
   KEGG R02786

4. UDP-N-acetylmuramoyl-L-alanyl-D-glutamyl-L-lysyl-D-alanyl-D-alanine synthetase (gamma-glutamate) (UGLDDS2), EC 6.3.2.10
   ATP_c + Ala Ala c + UDP N acetylmuramoyl L alanyl gamma D glutamyl L lysine c → ADP_c + H plus c + Phosphate_c + UDPMurAcoyl L Ala D gamma Glu L Lys D Ala D Ala c  (cytosol)
   Genes: GenBank_UDP__N__acetylmuramoylalanyl__D__glutamyl__2,6__diaminopimelate/D__alanyl__D__alanyl_ligase_Clo1313_1241
   KEGG R04573; MetaNetX MNXR56012

Genes: GenBank_UDP__N__acetylmuramoylalanyl__D__glutamyl__2,6__diaminopimelate/D__alanyl__D__alanyl_ligase_Clo1313_1241, GenBank_UDP__N__acetylglucosamine____N__acetylmuramyl__pentapeptide_pyrophosphoryl__undecaprenol_N__acetylglucosamine_transferase_Clo1313_1244, GenBank_glutamine_synthetase_catalytic_region_Clo1313_1357, GenBank_glutamine_synthetase,_type_I_Clo1313_2031, GenBank_glutamine_synthetase_catalytic_region_Clo1313_2038, GenBank_glutamine_synthetase_catalytic_region_Clo1313_2303